One subsystem of 16bestgem Ectocarpus sp6 SP, a genome-scale metabolic model of Ectocarpus: 3 reactions and 23 genes.

- a [pyruvate dehydrogenase E2 protein] N6-dihydrolipoyl-L-lysine + NAD+ → a [pyruvate dehydrogenase E2 protein] N6-lipoyl-L-lysine + NADH + H+ in the cytosol. RXN0-1132, encoded by (Ecto_sp6_S_contig50_13423_1 and Ecto_sp6_S_contig336_10076_1) or (Ecto_sp6_S_contig3_9134_1) or (Ecto_sp6_S_contig405_11847_1 and Ecto_sp6_S_contig417_12016_1) or (Ecto_sp6_S_contig42_12044_1).
- pyruvate + a [pyruvate dehydrogenase E2 protein] N6-lipoyl-L-lysine + H+ → a [pyruvate dehydrogenase E2 protein] N6-S-acetyldihydrolipoyl-L-lysine + CO2 in the cytosol. RXN0-1134, encoded by (Ecto_sp6_S_contig29_8567_1) or (Ecto_sp6_S_contig22_6925_1) or (Ecto_sp6_S_contig24_7461_1) or (Ecto_sp6_S_contig82_17414_1) or (Ecto_sp6_S_contig14_3559_1) or (Ecto_sp6_S_contig3_9134_1) or (Ecto_sp6_S_contig82_17415_1 and Ecto_sp6_S_contig82_17414_1) or (Ecto_sp6_S_contig13_2834_1).
- CoA + a [pyruvate dehydrogenase E2 protein] N6-S-acetyldihydrolipoyl-L-lysine → acetyl-CoA + a [pyruvate dehydrogenase E2 protein] N6-dihydrolipoyl-L-lysine in the cytosol. Dihydrolipoamide S-acetyltransferase, encoded by (Ecto_sp6_S_contig143_3766_1) or (Ecto_sp6_S_contig64_15284_1) or (Ecto_sp6_S_contig48_12849_1) or (Ecto_sp6_S_contig50_13440_1) or (Ecto_sp6_S_contig1_4_1) or (Ecto_sp6_S_contig44_12401_1) or (Ecto_sp6_S_contig143_3765_1) or (Ecto_sp6_S_contig13_2834_1) or (Ecto_sp6_S_contig33_9929_1) or (Ecto_sp6_S_contig27_8196_1) or (Ecto_sp6_S_contig151_4216_1).

Subsystem: pyruvate decarboxylation to acetyl CoA